One subsystem of GCF_964062635.1_Pediococcus_ethanolidurans_CIRM-BIA2669_protein_gapfilled_noO2_appliedMedium (Shinzen31/content), a genome-scale metabolic model of an organism or community that the file does not name: 7 reactions and 9 genes.
The model file names no subsystems; reactions are grouped by the subsystem or pathway that their identifiers have in BiGG, VMH, KEGG or MetaCyc, so a group may be only a fragment of its pathway.

1. Succinyl-CoA:L-homoserine O-succinyltransferase, EC 2.3.1.46
   Succinyl-CoA + L-Homoserine => O-Succinyl-L-homoserine + CoA  (cytosol)
   Genes: WP_263765850.1

2. Methylthioadenosine methylthioribohydrolase, EC 3.2.2.16, 3.2.2.9
   5-Methylthioadenosine + H2O <=> 5-Methylthio-D-ribose + Adenine  (cytosol)
   Genes: WP_216753954.1 and WP_216753954.1

3. S-Adenosyl-L-homocysteine homocysteinylribohydrolase, EC 3.2.2.9
   H2O + S-Adenosyl-homocysteine <=> Adenine + S-Ribosylhomocysteine  (cytosol)
   Genes: WP_216753954.1

4. 5-Methyltetrahydropteroyltri-L-glutamate:L-homocysteine S-methyltransferase, EC 2.1.1.14
   Homocysteine + 5-Methyltetrahydropteroyltri-L-glutamate <=> L-Methionine + Tetrahydropteroyltri-L-glutamate  (cytosol)
   Genes: WP_216753932.1

5. L-methionine:oxidized-thioredoxin S-oxidoreductase, EC 1.8.4.13, 1.8.4.14
   H2O + L-Methionine + trdox <=> L-Methionine S-oxide + trdrd  (cytosol)
   Genes: WP_216753997.1 or WP_216754457.1 or WP_216753419.1

6. ATP:L-methionine S-adenosyltransferase, EC 2.5.1.6
   H2O + ATP + L-Methionine => Phosphate + PPi + S-Adenosyl-L-methionine + H+  (cytosol)
   Genes: WP_216753561.1

7. L-Cysteine:2-oxoglutarate aminotransferase, EC 2.6.1.1, 2.6.1.3
   2-Oxoglutarate + L-Cysteine <=> Mercaptopyruvate + L-Glutamate  (cytosol)
   Genes: WP_216753899.1 or WP_216762672.1

Genes: WP_263765850.1, WP_216753954.1, WP_216753997.1, WP_216754457.1, WP_216753419.1, WP_216753561.1, WP_216753932.1, WP_216753899.1, WP_216762672.1

Subsystem: Cysteine and methionine metabolism